blankName (saracardoso/Metabolic_Models), a genome-scale metabolic model of Homo sapiens: subsystems with one or two reactions

Fatty acid desaturation (odd-chain)
1. MAR02288, EC 1.14.19.1
   H+ + heptadecanoyl-CoA + NADPH + O2 => (10Z)-heptadecenoyl-CoA + 2 H2O + NADP+  (cytosol)
   Genes: SCD or SCD5 Closed in the default model.
2. MAR02289, EC 1.14.19.1
   H+ + heptadecanoyl-CoA + NADPH + O2 => 9-heptadecenoyl-CoA + 2 H2O + NADP+  (cytosol)
   Genes: SCD or SCD5

Lipoic acid metabolism
1. MAR06397, EC 1.8.1.4
   H+ + lipoic acid + NADH <=> dihydrolipoate + NAD+  (cytosol)
   Genes: DLD

Beta oxidation of odd-chain fatty acids (peroxisomal)
1. MAR03056
   10 CoA + 10 H2O + 10 NAD+ + 10 O2 + tricosanoyl-CoA => 10 acetyl-CoA + 10 H+ + 10 H2O2 + 10 NADH + propanoyl-CoA  (peroxisome)
   Evidence: PMID 16756494

Urea cycle
1. Carbon-Dioxide:Ammonia Ligase (ADP-Forming, Carbamate-Phosphorylating), EC 6.3.4.16
   2 ATP + CO2 + H2O + NH4+ => 2 ADP + carbamoyl-phosphate + 3 H+ + Pi  (mitochondria)
   Genes: CPS1
   Evidence: PMID 15897806, 175068, 2893372, 3886433, 4347313, 7248316
2. RE0691C
   4-aminobutanal <=> 1-pyrroline + H2O  (cytosol)
   Evidence: PMID 10047787, 7040832

Vitamin C metabolism
1. RE2898C, EC 1.1.1.188
   monodehydroascorbate => dehydroascorbic acid + H+  (cytosol)
   Evidence: PMID 11160563

Vitamin B2 metabolism
1. FAD Diphosphatase
   FAD + H2O => AMP + 2 H+ + FMN  (extracellular)
   Genes: ENPP1

CoA catabolism
1. Lysosomal Acid Phosphorylase (CoA)
   H2O + CoA => Pi + dephospho-CoA  (extracellular) Closed in the default model.

Hippurate metabolism
1. Benzoyl Coenzyme A Formation
   ATP + CoA + benzoate => AMP + PPi + Benzoyl Coenzyme A  (mitochondria)
   Evidence: PMID 20849615, 23342949 Closed in the default model.
2. Hippurate (Benzoylglycinate) Formation
   glycine + Benzoyl Coenzyme A => CoA + H+ + hippurate  (mitochondria)
   Evidence: PMID 20849615, 23342949 Closed in the default model.